Others in Klebsiella sp. 1_1_55
Subsystem of AGORA 1.03 Klebsiella sp. 1_1_55, a genome-scale metabolic model of Klebsiella sp. 1_1_55. It holds 6 reactions and 11 genes.

reaction | equation | compartment | EC | gene rule | PMID
2,3-dihydroxybenzoate adenylate synthase | 2,3-Dihydroxybenzoate + ATP + proton => (2,3-Dihydroxybenzoyl)adenylate + Diphosphate | cytosol | 2.7.7.58 | 469608.3.peg.2676 | -
Malonate decarboxylase | Malonate + proton => acetate + carbon dioxide | cytosol | - | 469608.3.peg.1339 and 469608.3.peg.1340 and 469608.3.peg.1341 and 469608.3.peg.1342 and 469608.3.peg.1343 and 469608.3.peg.1345 | -
NADPH protein-disulfide oxidoreductase | Nicotinamide adenine dinucleotide phosphate + Protein dithiol <=> proton + Nicotinamide adenine dinucleotide phosphate - reduced + Protein disulfide | cytosol | - | 469608.3.peg.4120 | -
RE3351C | 5-Hydroxyisourate + Water <=> (R)-Allantoin + carbon dioxide | cytosol | - | - | -
Tricarballylate oxidase | Ubiquinone-8 + Tricarballylate => cis-Aconitate + Ubiquinol-8 | cytosol | - | 469608.3.peg.1799 and 469608.3.peg.1800 | -
Peptide-methionine thioredoxin-disulfide S-oxidoreductase | Water + Peptide-L-methionine + Oxidized thioredoxin <=> Peptide-L-methionine (R)-S-oxide + Reduced thioredoxin | cytosol | - | 469608.3.peg.4604 | -